A KEGG organism pathway
Organism: Salmonella enterica subsp. enterica serovar Typhi P-stx-12 (Prokaryotes > Bacteria > Enterobacteria > Salmonella)
The steps and any description are KEGG's general ones. This genome's genes are matched to them by orthology.
Only part of this genome's gene assignments is listed here.

[Reaction sequence 1]
1) D-Erythrose 4-phosphate <=> 4-Phospho-D-erythronate. D-Erythrose 4-phosphate + NAD+ + H2O <=> 4-Phospho-D-erythronate + NADH + H+ (R01825, EC 1.2.1.72). Catalysed by D-erythrose 4-phosphate dehydrogenase: STBHUCCB_31530.
2) 4-Phospho-D-erythronate <=> 2-Oxo-3-hydroxy-4-phosphobutanoate. 4-Phospho-D-erythronate + NAD+ <=> 2-Oxo-3-hydroxy-4-phosphobutanoate + NADH + H+ (R04210, EC 1.1.1.290). Catalysed by erythronate-4-phosphate dehydrogenase: STBHUCCB_5320.
3) 2-Oxo-3-hydroxy-4-phosphobutanoate <=> O-Phospho-4-hydroxy-L-threonine. O-Phospho-4-hydroxy-L-threonine + 2-Oxoglutarate <=> 2-Oxo-3-hydroxy-4-phosphobutanoate + L-Glutamate (R05085, EC 2.6.1.52). Catalysed by phosphoserine aminotransferase: STBHUCCB_20740.
4) O-Phospho-4-hydroxy-L-threonine => 2-Amino-3-oxo-4-phosphonooxybutyrate. O-Phospho-4-hydroxy-L-threonine + NAD+ <=> 2-Amino-3-oxo-4-phosphonooxybutyrate + NADH + H+ (R05681, EC 1.1.1.262). Catalysed by 4-hydroxythreonine-4-phosphate dehydrogenase: STBHUCCB_1060.
5) 2-Amino-3-oxo-4-phosphonooxybutyrate => 3-Amino-2-oxopropyl phosphate. 2-Amino-3-oxo-4-phosphonooxybutyrate <=> 3-Amino-2-oxopropyl phosphate + CO2 (R07406, EC 1.1.1.262). Catalysed by 4-hydroxythreonine-4-phosphate dehydrogenase: STBHUCCB_1060.
6) 3-Amino-2-oxopropyl phosphate => Pyridoxine phosphate. 3-Amino-2-oxopropyl phosphate + 1-Deoxy-D-xylulose 5-phosphate <=> Pyridoxine phosphate + Orthophosphate + 2 H2O (R05838, EC 2.6.99.2). Catalysed by pyridoxine 5-phosphate synthase: STBHUCCB_3000.
7) Pyridoxine phosphate => Pyridoxal phosphate. Pyridoxine phosphate + Oxygen <=> Hydrogen peroxide + Pyridoxal phosphate (R00278, EC 1.4.3.5). Catalysed by pyridoxamine 5'-phosphate oxidase: STBHUCCB_14030.

[Further reactions]
  O-Phospho-4-hydroxy-L-threonine => 4-Hydroxy-L-threonine. O-Phospho-4-hydroxy-L-threonine + H2O <=> 4-Hydroxy-L-threonine + Orthophosphate (R05086, EC 4.2.3.1). Catalysed by threonine synthase: STBHUCCB_30.
  Pyridoxal => Pyridoxal phosphate. ATP + Pyridoxal <=> ADP + Pyridoxal phosphate (R00174, EC 2.7.1.35). Catalysed by pyridoxine kinase: STBHUCCB_14050, STBHUCCB_4580.
  Pyridoxine <=> Pyridoxal. Pyridoxine + Oxygen <=> Pyridoxal + Hydrogen peroxide (R01711, EC 1.4.3.5). Catalysed by pyridoxamine 5'-phosphate oxidase: STBHUCCB_14030.
  Pyridoxine => Pyridoxine phosphate. ATP + Pyridoxine <=> ADP + Pyridoxine phosphate (R01909, EC 2.7.1.35). Catalysed by pyridoxine kinase: STBHUCCB_14050, STBHUCCB_4580.
  Pyridoxamine phosphate => Pyridoxal phosphate. Pyridoxamine phosphate + H2O + Oxygen <=> Pyridoxal phosphate + Ammonia + Hydrogen peroxide (R00277, EC 1.4.3.5). Catalysed by pyridoxamine 5'-phosphate oxidase: STBHUCCB_14030.
  Pyridoxamine <=> Pyridoxal. Pyridoxamine + H2O + Oxygen <=> Pyridoxal + Ammonia + Hydrogen peroxide (R01710, EC 1.4.3.5). Catalysed by pyridoxamine 5'-phosphate oxidase: STBHUCCB_14030.
  Pyridoxamine => Pyridoxamine phosphate. ATP + Pyridoxamine <=> ADP + Pyridoxamine phosphate (R02493, EC 2.7.1.35). Catalysed by pyridoxine kinase: STBHUCCB_14050, STBHUCCB_4580.

Name of this pathway: Vitamin B6 metabolism - Salmonella enterica subsp. enterica serovar Typhi P-stx-12
KEGG pathway sex00750
Class: Metabolism > Metabolism of cofactors and vitamins

[Modules complete in this genome]
  Pyridoxal phosphate biosynthesis, erythrose-4P => pyridoxal-P (M00124)
